Pathway: Butanoate metabolism - Escherichia coli DH1
KEGG pathway edh00650
Organism: Escherichia coli DH1 (Prokaryotes > Bacteria > Enterobacteria > Escherichia)
The steps and any description are KEGG's general ones. This genome's genes are matched to them by orthology.
Class: Metabolism > Carbohydrate metabolism

GABA (gamma-Aminobutyrate) shunt (module M00027, complete in this genome)
Step 1: L-Glutamate => 4-Aminobutanoate. L-Glutamate <=> 4-Aminobutanoate + CO2 (R00261, EC 4.1.1.15). Catalysed by glutamate decarboxylase: EcDH1_0196, EcDH1_2153.
Step 2: 4-Aminobutanoate <=> Succinate semialdehyde. 4-Aminobutanoate + 2-Oxoglutarate <=> Succinate semialdehyde + L-Glutamate (R01648, EC 2.6.1.19). Catalysed by 4-aminobutyrate aminotransferase: EcDH1_2344; 4-aminobutyrate aminotransferase / (S)-3-amino-2-methylpropionate transaminase / 5-aminovalerate transaminase: EcDH1_1021.
Step 3: Succinate semialdehyde => Succinate. Succinate semialdehyde + NAD+ + H2O <=> Succinate + NADH + H+ (R00713, EC 1.2.1.16, 1.2.1.24). Catalysed by succinate-semialdehyde dehydrogenase / glutarate-semialdehyde dehydrogenase: EcDH1_1022; succinate-semialdehyde dehydrogenase: EcDH1_2121. Alternatively: Succinate semialdehyde + NADP+ + H2O <=> Succinate + NADPH + H+ (R00714, EC 1.2.1.16, 1.2.1.79). Catalysed by succinate-semialdehyde dehydrogenase / glutarate-semialdehyde dehydrogenase: EcDH1_1022; succinate-semialdehyde dehydrogenase: EcDH1_2121.

Further reactions
Acetyl-CoA <=> Acetoacetyl-CoA. 2 Acetyl-CoA <=> CoA + Acetoacetyl-CoA (R00238, EC 2.3.1.9). Catalysed by acetyl-CoA C-acetyltransferase: EcDH1_0846, EcDH1_1434.
Acetoacetyl-CoA <=> Acetoacetate. Acetoacetyl-CoA + Acetate <=> Acetoacetate + Acetyl-CoA (R01359, EC 2.8.3.8). Catalysed by acetate CoA/acetoacetate CoA-transferase alpha subunit: EcDH1_1437; acetate CoA/acetoacetate CoA-transferase beta subunit: EcDH1_1436; acetate CoA-transferase: EcDH1_1948.
Succinate <=> Fumarate. Quinone + Succinate <=> Hydroquinone + Fumarate (R02164, EC 1.3.5.1). Catalysed by succinate dehydrogenase flavoprotein subunit: EcDH1_2912; succinate dehydrogenase iron-sulfur subunit: EcDH1_2911; succinate dehydrogenase cytochrome b subunit: EcDH1_2914; succinate dehydrogenase membrane anchor subunit: EcDH1_2913; succinate dehydrogenase flavoprotein subunit: EcDH1_3836; succinate dehydrogenase iron-sulfur subunit: EcDH1_3837; succinate dehydrogenase subunit C: EcDH1_3838; succinate dehydrogenase subunit D: EcDH1_3839.
(R)-Malate <=> Pyruvate. (R)-Malate + NAD+ <=> Pyruvate + CO2 + NADH + H+ (R00215, EC 1.1.1.83). Catalysed by tartrate dehydrogenase/decarboxylase / D-malate dehydrogenase: EcDH1_1843.
Pyruvate => Acetyl-CoA. Acetyl-CoA + Formate <=> CoA + Pyruvate (R00212, EC 2.3.1.54). Catalysed by formate C-acetyltransferase: EcDH1_2740, EcDH1_0589.
Pyruvate => (S)-2-Acetolactate. (S)-2-Acetolactate + CO2 <=> 2 Pyruvate (R00226, EC 2.2.1.6). Catalysed by acetolactate synthase I/II/III large subunit: EcDH1_0032, EcDH1_3522; acetolactate synthase I/III small subunit: EcDH1_0033, EcDH1_3521; acetolactate synthase II small subunit: EcDH1_4207.
Pyruvate => Acetyl-CoA. 2 Reduced ferredoxin + Acetyl-CoA + CO2 + 2 H+ <=> 2 Oxidized ferredoxin + Pyruvate + CoA (R01196, EC 1.2.7.1). Catalysed by pyruvate-ferredoxin/flavodoxin oxidoreductase: EcDH1_2268.
Butanal => Butanoyl-CoA. Butanal + CoA + NAD+ <=> Butanoyl-CoA + NADH + H+ (R01172, EC 1.2.1.10). Catalysed by acetaldehyde dehydrogenase / alcohol dehydrogenase: EcDH1_2409; acetaldehyde dehydrogenase: EcDH1_3255.
Butanoyl-CoA <=> Butanoic acid. Butanoyl-CoA + Acetate <=> Butanoic acid + Acetyl-CoA (R01179, EC 2.8.3.8). Catalysed by acetate CoA/acetoacetate CoA-transferase alpha subunit: EcDH1_1437; acetate CoA/acetoacetate CoA-transferase beta subunit: EcDH1_1436; acetate CoA-transferase: EcDH1_1948.
Crotonoyl-CoA <=> (S)-3-Hydroxybutanoyl-CoA. (S)-3-Hydroxybutanoyl-CoA <=> Crotonoyl-CoA + H2O (R03026, EC 4.2.1.17). Catalysed by enoyl-CoA hydratase: EcDH1_2252; 3-hydroxyacyl-CoA dehydrogenase / enoyl-CoA hydratase / 3-hydroxybutyryl-CoA epimerase: EcDH1_1316; 3-hydroxyacyl-CoA dehydrogenase / enoyl-CoA hydratase / 3-hydroxybutyryl-CoA epimerase / enoyl-CoA isomerase: EcDH1_4135.
(S)-3-Hydroxybutanoyl-CoA <=> Acetoacetyl-CoA. (S)-3-Hydroxybutanoyl-CoA + NAD+ <=> Acetoacetyl-CoA + NADH + H+ (R01975, EC 1.1.1.35). Catalysed by 3-hydroxyacyl-CoA dehydrogenase / enoyl-CoA hydratase / 3-hydroxybutyryl-CoA epimerase: EcDH1_1316; 3-hydroxyacyl-CoA dehydrogenase / enoyl-CoA hydratase / 3-hydroxybutyryl-CoA epimerase / enoyl-CoA isomerase: EcDH1_4135.
(S)-3-Hydroxybutanoyl-CoA <=> Acetoacetyl-CoA. (S)-3-Hydroxybutanoyl-CoA + NADP+ <=> Acetoacetyl-CoA + NADPH + H+ (R01976, EC 1.1.1.157). Catalysed by 3-hydroxybutyryl-CoA dehydrogenase: EcDH1_2250.
(S)-3-Hydroxybutanoyl-CoA <=> (R)-3-Hydroxybutanoyl-CoA (R03276, EC 5.1.2.3). Catalysed by 3-hydroxyacyl-CoA dehydrogenase / enoyl-CoA hydratase / 3-hydroxybutyryl-CoA epimerase: EcDH1_1316; 3-hydroxyacyl-CoA dehydrogenase / enoyl-CoA hydratase / 3-hydroxybutyryl-CoA epimerase / enoyl-CoA isomerase: EcDH1_4135.
4-Hydroxybutanoic acid <=> Succinate semialdehyde. 4-Hydroxybutanoic acid + NAD+ <=> Succinate semialdehyde + NADH + H+ (R01644, EC 1.1.1.61). Catalysed by 4-hydroxybutyrate dehydrogenase / sulfolactaldehyde 3-reductase: EcDH1_4104.

Compounds on the reference map, across all species
Pyruvate; Acetyl-CoA; L-Glutamate; 2-Oxoglutarate; Succinate; Succinyl-CoA; Fumarate; Methanol; Butanoyl-CoA; Acetoacetate; Acetone; Succinate semialdehyde; Butanoic acid; Acetoacetyl-CoA; 4-Aminobutanoate; (S)-3-Hydroxy-3-methylglutaryl-CoA; (R)-Malate; Diacetyl; (R)-Acetoin; Crotonoyl-CoA; 4-Hydroxybutanoic acid; (R)-3-Hydroxybutanoate; (S)-3-Hydroxybutanoyl-CoA; Maleic acid; Butanal; (S)-Acetoin; Propan-2-ol; Vinylacetyl-CoA; Glutaconyl-1-CoA; Butanoylphosphate; 2-Hydroxyglutarate; (R,R)-Butane-2,3-diol; (S,S)-Butane-2,3-diol; 2-Hydroxyglutaryl-CoA; (R)-3-Hydroxybutanoyl-CoA; (R)-3-((R)-3-Hydroxybutanoyloxy)butanoate; (S)-2-Acetolactate; 1-Butanol; Poly-beta-hydroxybutyrate; 3-Butynoate; 3-Butyn-1-al; 3-Butyn-1-ol; 4-Hydroxybutyryl-CoA; Methyl acetate; meso-2,3-Butanediol; Propane; Butane

Modules complete in this genome
GABA (gamma-Aminobutyrate) shunt (M00027)

Related pathways
Glycolysis / Gluconeogenesis; Citrate cycle (TCA cycle); Alanine, aspartate and glutamate metabolism; Arginine and proline metabolism; Pyruvate metabolism; Vitamin B6 metabolism
